Triacylglycerol biosynthesis in an organism or community that the file does not name (part 5 of 10)
Subsystem of universal_model_io (krotlkpt/D_glgC_FBA), a genome-scale metabolic model of an organism or community that the file does not name. It holds 1121 reactions.
The model file names no subsystems; reactions are grouped by the subsystem or pathway that their identifiers have in BiGG, VMH, KEGG or MetaCyc, so a group may be only a fragment of its pathway.

451. Phospholipid: diacylglycerol acyltransferase (20:5(5Z,8Z,11Z,14Z,17Z)/20:5(5Z,8Z,11Z,14Z,17Z)/16:0)
   1,2-Diacyl-sn-glycerol(20:5(5Z,8Z,11Z,14Z,17Z)/20:5(5Z,8Z,11Z,14Z,17Z)) + Phosphatidylcholine(18:2(9Z,12Z)/16:0) → 1-18:2(9Z,12Z)-2-lysophosphatidylcholine + Triacylglycerol (20:5(5Z,8Z,11Z,14Z,17Z)/20:5(5Z,8Z,11Z,14Z,17Z)/16:0)  (cytosol)

452. Phospholipid: diacylglycerol acyltransferase (20:5(5Z,8Z,11Z,14Z,17Z)/20:5(5Z,8Z,11Z,14Z,17Z)/16:0)
   1,2-Diacyl-sn-glycerol(20:5(5Z,8Z,11Z,14Z,17Z)/20:5(5Z,8Z,11Z,14Z,17Z)) + Phosphatidylethanolamine (dihexadecanoyl, n-C16:0) → 1-Acyl-sn-glycero-3-phosphoethanolamine (n-C16:0) + Triacylglycerol (20:5(5Z,8Z,11Z,14Z,17Z)/20:5(5Z,8Z,11Z,14Z,17Z)/16:0)  (cytosol)

453. Phospholipid: diacylglycerol acyltransferase (20:5(5Z,8Z,11Z,14Z,17Z)/20:5(5Z,8Z,11Z,14Z,17Z)/16:0)
   1,2-Diacyl-sn-glycerol(20:5(5Z,8Z,11Z,14Z,17Z)/20:5(5Z,8Z,11Z,14Z,17Z)) + Phosphatidylethanolamine(22:6(4Z,7Z,10Z,13Z,16Z,19Z)/16:0) → 1-22:6(4Z,7Z,10Z,13Z,16Z,19Z)-2-lysophosphatidylethanolamine + Triacylglycerol (20:5(5Z,8Z,11Z,14Z,17Z)/20:5(5Z,8Z,11Z,14Z,17Z)/16:0)  (cytosol)

454. Phospholipid: diacylglycerol acyltransferase (20:5(5Z,8Z,11Z,14Z,17Z)/20:5(5Z,8Z,11Z,14Z,17Z)/16:0)
   1,2-Diacyl-sn-glycerol(20:5(5Z,8Z,11Z,14Z,17Z)/20:5(5Z,8Z,11Z,14Z,17Z)) + Phosphatidylethanolamine(18:2(9Z,12Z)/16:0) → 1-18:2(9Z,12Z)-2-lysophosphatidylethanolamine + Triacylglycerol (20:5(5Z,8Z,11Z,14Z,17Z)/20:5(5Z,8Z,11Z,14Z,17Z)/16:0)  (cytosol)

455. Phospholipid: diacylglycerol acyltransferase (16:0/20:5(5Z,8Z,11Z,14Z,17Z)/20:5(5Z,8Z,11Z,14Z,17Z))
   1,2-Diacyl-sn-glycerol(16:0/20:5(5Z,8Z,11Z,14Z,17Z)) + Phosphatidylcholine(14:0/20:5(5Z,8Z,11Z,14Z,17Z)) → 1-14:0-2-lysophosphatidylcholine + Triacylglycerol (16:0/20:5(5Z,8Z,11Z,14Z,17Z)/20:5(5Z,8Z,11Z,14Z,17Z))  (cytosol)

456. Phospholipid: diacylglycerol acyltransferase (16:0/20:5(5Z,8Z,11Z,14Z,17Z)/20:5(5Z,8Z,11Z,14Z,17Z))
   1,2-Diacyl-sn-glycerol(16:0/20:5(5Z,8Z,11Z,14Z,17Z)) + Phosphatidylcholine(18:1(9Z)/20:5(5Z,8Z,11Z,14Z,17Z)) → 1-18:1(9Z)-2-lysophosphatidylcholine + Triacylglycerol (16:0/20:5(5Z,8Z,11Z,14Z,17Z)/20:5(5Z,8Z,11Z,14Z,17Z))  (cytosol)

457. Phospholipid: diacylglycerol acyltransferase (16:0/20:5(5Z,8Z,11Z,14Z,17Z)/20:5(5Z,8Z,11Z,14Z,17Z))
   1,2-Diacyl-sn-glycerol(16:0/20:5(5Z,8Z,11Z,14Z,17Z)) + Phosphatidylcholine(20:5(5Z,8Z,11Z,14Z,17Z)/20:5(5Z,8Z,11Z,14Z,17Z)) → 1-20:5(5Z,8Z,11Z,14Z,17Z)-2-lysophosphatidylcholine + Triacylglycerol (16:0/20:5(5Z,8Z,11Z,14Z,17Z)/20:5(5Z,8Z,11Z,14Z,17Z))  (cytosol)

458. Phospholipid: diacylglycerol acyltransferase (16:0/20:5(5Z,8Z,11Z,14Z,17Z)/20:5(5Z,8Z,11Z,14Z,17Z))
   1,2-Diacyl-sn-glycerol(16:0/20:5(5Z,8Z,11Z,14Z,17Z)) + Phosphatidylcholine(22:6(4Z,7Z,10Z,13Z,16Z,19Z)/20:5(5Z,8Z,11Z,14Z,17Z)) → 1-22:6(4Z,7Z,10Z,13Z,16Z,19Z)-2-lysophosphatidylcholine + Triacylglycerol (16:0/20:5(5Z,8Z,11Z,14Z,17Z)/20:5(5Z,8Z,11Z,14Z,17Z))  (cytosol)

459. Phospholipid: diacylglycerol acyltransferase (16:0/20:5(5Z,8Z,11Z,14Z,17Z)/20:5(5Z,8Z,11Z,14Z,17Z))
   1,2-Diacyl-sn-glycerol(16:0/20:5(5Z,8Z,11Z,14Z,17Z)) + Phosphatidylcholine(18:2(9Z,12Z)/20:5(5Z,8Z,11Z,14Z,17Z)) → 1-18:2(9Z,12Z)-2-lysophosphatidylcholine + Triacylglycerol (16:0/20:5(5Z,8Z,11Z,14Z,17Z)/20:5(5Z,8Z,11Z,14Z,17Z))  (cytosol)

460. Phospholipid: diacylglycerol acyltransferase (16:0/20:5(5Z,8Z,11Z,14Z,17Z)/20:5(5Z,8Z,11Z,14Z,17Z))
   1,2-Diacyl-sn-glycerol(16:0/20:5(5Z,8Z,11Z,14Z,17Z)) + Phosphatidylethanolamine(14:0/20:5(5Z,8Z,11Z,14Z,17Z)) → 1-Acyl-sn-glycero-3-phosphoethanolamine (n-C14:0) + Triacylglycerol (16:0/20:5(5Z,8Z,11Z,14Z,17Z)/20:5(5Z,8Z,11Z,14Z,17Z))  (cytosol)

461. Phospholipid: diacylglycerol acyltransferase (16:0/20:5(5Z,8Z,11Z,14Z,17Z)/20:5(5Z,8Z,11Z,14Z,17Z))
   1,2-Diacyl-sn-glycerol(16:0/20:5(5Z,8Z,11Z,14Z,17Z)) + Phosphatidylethanolamine(16:0/20:5(5Z,8Z,11Z,14Z,17Z)) → 1-Acyl-sn-glycero-3-phosphoethanolamine (n-C16:0) + Triacylglycerol (16:0/20:5(5Z,8Z,11Z,14Z,17Z)/20:5(5Z,8Z,11Z,14Z,17Z))  (cytosol)

462. Phospholipid: diacylglycerol acyltransferase (16:0/20:5(5Z,8Z,11Z,14Z,17Z)/20:5(5Z,8Z,11Z,14Z,17Z))
   1,2-Diacyl-sn-glycerol(16:0/20:5(5Z,8Z,11Z,14Z,17Z)) + Phosphatidylethanolamine(18:0/20:5(5Z,8Z,11Z,14Z,17Z)) → 1-Acyl-sn-glycero-3-phosphoethanolamine (n-C18:0) + Triacylglycerol (16:0/20:5(5Z,8Z,11Z,14Z,17Z)/20:5(5Z,8Z,11Z,14Z,17Z))  (cytosol)

463. Phospholipid: diacylglycerol acyltransferase (16:0/20:5(5Z,8Z,11Z,14Z,17Z)/20:5(5Z,8Z,11Z,14Z,17Z))
   1,2-Diacyl-sn-glycerol(16:0/20:5(5Z,8Z,11Z,14Z,17Z)) + Phosphatidylethanolamine(18:1(9Z)/20:5(5Z,8Z,11Z,14Z,17Z)) → 1-Acyl-sn-glycero-3-phosphoethanolamine (n-C18:1) + Triacylglycerol (16:0/20:5(5Z,8Z,11Z,14Z,17Z)/20:5(5Z,8Z,11Z,14Z,17Z))  (cytosol)

464. Phospholipid: diacylglycerol acyltransferase (16:0/20:5(5Z,8Z,11Z,14Z,17Z)/20:5(5Z,8Z,11Z,14Z,17Z))
   1,2-Diacyl-sn-glycerol(16:0/20:5(5Z,8Z,11Z,14Z,17Z)) + Phosphatidylethanolamine(20:5(5Z,8Z,11Z,14Z,17Z)/20:5(5Z,8Z,11Z,14Z,17Z)) → 1-20:5(5Z,8Z,11Z,14Z,17Z)-2-lysophosphatidylethanolamine + Triacylglycerol (16:0/20:5(5Z,8Z,11Z,14Z,17Z)/20:5(5Z,8Z,11Z,14Z,17Z))  (cytosol)

465. Phospholipid: diacylglycerol acyltransferase (16:0/20:5(5Z,8Z,11Z,14Z,17Z)/20:5(5Z,8Z,11Z,14Z,17Z))
   1,2-Diacyl-sn-glycerol(16:0/20:5(5Z,8Z,11Z,14Z,17Z)) + Phosphatidylethanolamine(22:6(4Z,7Z,10Z,13Z,16Z,19Z)/20:5(5Z,8Z,11Z,14Z,17Z)) → 1-22:6(4Z,7Z,10Z,13Z,16Z,19Z)-2-lysophosphatidylethanolamine + Triacylglycerol (16:0/20:5(5Z,8Z,11Z,14Z,17Z)/20:5(5Z,8Z,11Z,14Z,17Z))  (cytosol)

466. Phospholipid: diacylglycerol acyltransferase (16:1(9Z)/20:5(5Z,8Z,11Z,14Z,17Z)/16:1(9Z))
   1,2-Diacyl-sn-glycerol(16:1(9Z)/20:5(5Z,8Z,11Z,14Z,17Z)) + Phosphatidylcholine(16:1(9Z)/16:1(9Z)) → 1-16:1(9Z)-2-lysophosphatidylcholine + Triacylglycerol (16:1(9Z)/20:5(5Z,8Z,11Z,14Z,17Z)/16:1(9Z))  (cytosol)

467. Phospholipid: diacylglycerol acyltransferase (16:1(9Z)/20:5(5Z,8Z,11Z,14Z,17Z)/16:1(9Z))
   1,2-Diacyl-sn-glycerol(16:1(9Z)/20:5(5Z,8Z,11Z,14Z,17Z)) + Phosphatidylcholine(18:1(9Z)/16:1(9Z)) → 1-18:1(9Z)-2-lysophosphatidylcholine + Triacylglycerol (16:1(9Z)/20:5(5Z,8Z,11Z,14Z,17Z)/16:1(9Z))  (cytosol)

468. Phospholipid: diacylglycerol acyltransferase (16:1(9Z)/20:5(5Z,8Z,11Z,14Z,17Z)/16:1(9Z))
   1,2-Diacyl-sn-glycerol(16:1(9Z)/20:5(5Z,8Z,11Z,14Z,17Z)) + Phosphatidylcholine(18:2(9Z,12Z)/16:1(9Z)) → 1-18:2(9Z,12Z)-2-lysophosphatidylcholine + Triacylglycerol (16:1(9Z)/20:5(5Z,8Z,11Z,14Z,17Z)/16:1(9Z))  (cytosol)

469. Phospholipid: diacylglycerol acyltransferase (16:1(9Z)/20:5(5Z,8Z,11Z,14Z,17Z)/16:1(9Z))
   1,2-Diacyl-sn-glycerol(16:1(9Z)/20:5(5Z,8Z,11Z,14Z,17Z)) + Phosphatidylethanolamine(16:0/16:1(9Z)) → 1-Acyl-sn-glycero-3-phosphoethanolamine (n-C16:0) + Triacylglycerol (16:1(9Z)/20:5(5Z,8Z,11Z,14Z,17Z)/16:1(9Z))  (cytosol)

470. Phospholipid: diacylglycerol acyltransferase (16:1(9Z)/20:5(5Z,8Z,11Z,14Z,17Z)/16:1(9Z))
   1,2-Diacyl-sn-glycerol(16:1(9Z)/20:5(5Z,8Z,11Z,14Z,17Z)) + Phosphatidylethanolamine (dihexadec-9enoyl, n-C16:1) → 1-Acyl-sn-glycero-3-phosphoethanolamine (n-C16:1) + Triacylglycerol (16:1(9Z)/20:5(5Z,8Z,11Z,14Z,17Z)/16:1(9Z))  (cytosol)

471. Phospholipid: diacylglycerol acyltransferase (16:1(9Z)/20:5(5Z,8Z,11Z,14Z,17Z)/16:1(9Z))
   1,2-Diacyl-sn-glycerol(16:1(9Z)/20:5(5Z,8Z,11Z,14Z,17Z)) + Phosphatidylethanolamine(18:0/16:1(9Z)) → 1-Acyl-sn-glycero-3-phosphoethanolamine (n-C18:0) + Triacylglycerol (16:1(9Z)/20:5(5Z,8Z,11Z,14Z,17Z)/16:1(9Z))  (cytosol)

472. Phospholipid: diacylglycerol acyltransferase (16:1(9Z)/20:5(5Z,8Z,11Z,14Z,17Z)/16:1(9Z))
   1,2-Diacyl-sn-glycerol(16:1(9Z)/20:5(5Z,8Z,11Z,14Z,17Z)) + Phosphatidylethanolamine(18:2(9Z,12Z)/16:1(9Z)) → 1-18:2(9Z,12Z)-2-lysophosphatidylethanolamine + Triacylglycerol (16:1(9Z)/20:5(5Z,8Z,11Z,14Z,17Z)/16:1(9Z))  (cytosol)

473. Phospholipid: diacylglycerol acyltransferase (16:1(9Z)/16:1(9Z)/16:1(9Z))
   1,2-Diacyl-sn-glycerol (dihexadec-9-enoyl, n-C16:1) + Phosphatidylcholine(16:0/16:1(9Z)) → 1-16:0-2-lysophosphatidylcholine + Triacylglycerol (16:1(9Z)/16:1(9Z)/16:1(9Z))  (cytosol)

474. Phospholipid: diacylglycerol acyltransferase (16:1(9Z)/16:1(9Z)/16:1(9Z))
   1,2-Diacyl-sn-glycerol (dihexadec-9-enoyl, n-C16:1) + Phosphatidylcholine(16:1(9Z)/16:1(9Z)) → 1-16:1(9Z)-2-lysophosphatidylcholine + Triacylglycerol (16:1(9Z)/16:1(9Z)/16:1(9Z))  (cytosol)

475. Phospholipid: diacylglycerol acyltransferase (16:1(9Z)/16:1(9Z)/16:1(9Z))
   1,2-Diacyl-sn-glycerol (dihexadec-9-enoyl, n-C16:1) + Phosphatidylcholine(18:0/16:1(9Z)) → 1-18:0-2-lysophosphatidylcholine + Triacylglycerol (16:1(9Z)/16:1(9Z)/16:1(9Z))  (cytosol)

476. Phospholipid: diacylglycerol acyltransferase (16:1(9Z)/16:1(9Z)/16:1(9Z))
   1,2-Diacyl-sn-glycerol (dihexadec-9-enoyl, n-C16:1) + Phosphatidylcholine(20:5(5Z,8Z,11Z,14Z,17Z)/16:1(9Z)) → 1-20:5(5Z,8Z,11Z,14Z,17Z)-2-lysophosphatidylcholine + Triacylglycerol (16:1(9Z)/16:1(9Z)/16:1(9Z))  (cytosol)

477. Phospholipid: diacylglycerol acyltransferase (16:1(9Z)/16:1(9Z)/16:1(9Z))
   1,2-Diacyl-sn-glycerol (dihexadec-9-enoyl, n-C16:1) + Phosphatidylethanolamine(14:0/16:1(9Z)) → 1-Acyl-sn-glycero-3-phosphoethanolamine (n-C14:0) + Triacylglycerol (16:1(9Z)/16:1(9Z)/16:1(9Z))  (cytosol)

478. Phospholipid: diacylglycerol acyltransferase (16:1(9Z)/16:1(9Z)/16:1(9Z))
   1,2-Diacyl-sn-glycerol (dihexadec-9-enoyl, n-C16:1) + Phosphatidylethanolamine(16:0/16:1(9Z)) → 1-Acyl-sn-glycero-3-phosphoethanolamine (n-C16:0) + Triacylglycerol (16:1(9Z)/16:1(9Z)/16:1(9Z))  (cytosol)

479. Phospholipid: diacylglycerol acyltransferase (16:1(9Z)/16:1(9Z)/16:1(9Z))
   1,2-Diacyl-sn-glycerol (dihexadec-9-enoyl, n-C16:1) + Phosphatidylethanolamine(18:0/16:1(9Z)) → 1-Acyl-sn-glycero-3-phosphoethanolamine (n-C18:0) + Triacylglycerol (16:1(9Z)/16:1(9Z)/16:1(9Z))  (cytosol)

480. Phospholipid: diacylglycerol acyltransferase (16:1(9Z)/16:1(9Z)/16:1(9Z))
   1,2-Diacyl-sn-glycerol (dihexadec-9-enoyl, n-C16:1) + Phosphatidylethanolamine(18:1(9Z)/16:1(9Z)) → 1-Acyl-sn-glycero-3-phosphoethanolamine (n-C18:1) + Triacylglycerol (16:1(9Z)/16:1(9Z)/16:1(9Z))  (cytosol)

481. Phospholipid: diacylglycerol acyltransferase (16:1(9Z)/16:1(9Z)/16:1(9Z))
   1,2-Diacyl-sn-glycerol (dihexadec-9-enoyl, n-C16:1) + Phosphatidylethanolamine(20:5(5Z,8Z,11Z,14Z,17Z)/16:1(9Z)) → 1-20:5(5Z,8Z,11Z,14Z,17Z)-2-lysophosphatidylethanolamine + Triacylglycerol (16:1(9Z)/16:1(9Z)/16:1(9Z))  (cytosol)

482. Phospholipid: diacylglycerol acyltransferase (16:1(9Z)/16:1(9Z)/16:1(9Z))
   1,2-Diacyl-sn-glycerol (dihexadec-9-enoyl, n-C16:1) + Phosphatidylethanolamine(22:6(4Z,7Z,10Z,13Z,16Z,19Z)/16:1(9Z)) → 1-22:6(4Z,7Z,10Z,13Z,16Z,19Z)-2-lysophosphatidylethanolamine + Triacylglycerol (16:1(9Z)/16:1(9Z)/16:1(9Z))  (cytosol)

483. Phospholipid: diacylglycerol acyltransferase (16:1(9Z)/20:5(5Z,8Z,11Z,14Z,17Z)/20:5(5Z,8Z,11Z,14Z,17Z))
   1,2-Diacyl-sn-glycerol(16:1(9Z)/20:5(5Z,8Z,11Z,14Z,17Z)) + Phosphatidylcholine(22:6(4Z,7Z,10Z,13Z,16Z,19Z)/20:5(5Z,8Z,11Z,14Z,17Z)) → 1-22:6(4Z,7Z,10Z,13Z,16Z,19Z)-2-lysophosphatidylcholine + Triacylglycerol (16:1(9Z)/20:5(5Z,8Z,11Z,14Z,17Z)/20:5(5Z,8Z,11Z,14Z,17Z))  (cytosol)

484. Phospholipid: diacylglycerol acyltransferase (16:1(9Z)/20:5(5Z,8Z,11Z,14Z,17Z)/20:5(5Z,8Z,11Z,14Z,17Z))
   1,2-Diacyl-sn-glycerol(16:1(9Z)/20:5(5Z,8Z,11Z,14Z,17Z)) + Phosphatidylcholine(18:2(9Z,12Z)/20:5(5Z,8Z,11Z,14Z,17Z)) → 1-18:2(9Z,12Z)-2-lysophosphatidylcholine + Triacylglycerol (16:1(9Z)/20:5(5Z,8Z,11Z,14Z,17Z)/20:5(5Z,8Z,11Z,14Z,17Z))  (cytosol)

485. Phospholipid: diacylglycerol acyltransferase (16:1(9Z)/20:5(5Z,8Z,11Z,14Z,17Z)/20:5(5Z,8Z,11Z,14Z,17Z))
   1,2-Diacyl-sn-glycerol(16:1(9Z)/20:5(5Z,8Z,11Z,14Z,17Z)) + Phosphatidylethanolamine(14:0/20:5(5Z,8Z,11Z,14Z,17Z)) → 1-Acyl-sn-glycero-3-phosphoethanolamine (n-C14:0) + Triacylglycerol (16:1(9Z)/20:5(5Z,8Z,11Z,14Z,17Z)/20:5(5Z,8Z,11Z,14Z,17Z))  (cytosol)

486. Phospholipid: diacylglycerol acyltransferase (16:1(9Z)/20:5(5Z,8Z,11Z,14Z,17Z)/20:5(5Z,8Z,11Z,14Z,17Z))
   1,2-Diacyl-sn-glycerol(16:1(9Z)/20:5(5Z,8Z,11Z,14Z,17Z)) + Phosphatidylethanolamine(16:0/20:5(5Z,8Z,11Z,14Z,17Z)) → 1-Acyl-sn-glycero-3-phosphoethanolamine (n-C16:0) + Triacylglycerol (16:1(9Z)/20:5(5Z,8Z,11Z,14Z,17Z)/20:5(5Z,8Z,11Z,14Z,17Z))  (cytosol)

487. Phospholipid: diacylglycerol acyltransferase (16:1(9Z)/20:5(5Z,8Z,11Z,14Z,17Z)/20:5(5Z,8Z,11Z,14Z,17Z))
   1,2-Diacyl-sn-glycerol(16:1(9Z)/20:5(5Z,8Z,11Z,14Z,17Z)) + Phosphatidylethanolamine(16:1(9Z)/20:5(5Z,8Z,11Z,14Z,17Z)) → 1-Acyl-sn-glycero-3-phosphoethanolamine (n-C16:1) + Triacylglycerol (16:1(9Z)/20:5(5Z,8Z,11Z,14Z,17Z)/20:5(5Z,8Z,11Z,14Z,17Z))  (cytosol)

488. Phospholipid: diacylglycerol acyltransferase (16:1(9Z)/20:5(5Z,8Z,11Z,14Z,17Z)/20:5(5Z,8Z,11Z,14Z,17Z))
   1,2-Diacyl-sn-glycerol(16:1(9Z)/20:5(5Z,8Z,11Z,14Z,17Z)) + Phosphatidylethanolamine(18:0/20:5(5Z,8Z,11Z,14Z,17Z)) → 1-Acyl-sn-glycero-3-phosphoethanolamine (n-C18:0) + Triacylglycerol (16:1(9Z)/20:5(5Z,8Z,11Z,14Z,17Z)/20:5(5Z,8Z,11Z,14Z,17Z))  (cytosol)

489. Phospholipid: diacylglycerol acyltransferase (16:1(9Z)/20:5(5Z,8Z,11Z,14Z,17Z)/20:5(5Z,8Z,11Z,14Z,17Z))
   1,2-Diacyl-sn-glycerol(16:1(9Z)/20:5(5Z,8Z,11Z,14Z,17Z)) + Phosphatidylethanolamine(18:1(9Z)/20:5(5Z,8Z,11Z,14Z,17Z)) → 1-Acyl-sn-glycero-3-phosphoethanolamine (n-C18:1) + Triacylglycerol (16:1(9Z)/20:5(5Z,8Z,11Z,14Z,17Z)/20:5(5Z,8Z,11Z,14Z,17Z))  (cytosol)

490. Phospholipid: diacylglycerol acyltransferase (16:1(9Z)/20:5(5Z,8Z,11Z,14Z,17Z)/20:5(5Z,8Z,11Z,14Z,17Z))
   1,2-Diacyl-sn-glycerol(16:1(9Z)/20:5(5Z,8Z,11Z,14Z,17Z)) + Phosphatidylethanolamine(22:6(4Z,7Z,10Z,13Z,16Z,19Z)/20:5(5Z,8Z,11Z,14Z,17Z)) → 1-22:6(4Z,7Z,10Z,13Z,16Z,19Z)-2-lysophosphatidylethanolamine + Triacylglycerol (16:1(9Z)/20:5(5Z,8Z,11Z,14Z,17Z)/20:5(5Z,8Z,11Z,14Z,17Z))  (cytosol)

491. Phospholipid: diacylglycerol acyltransferase (16:1(9Z)/20:5(5Z,8Z,11Z,14Z,17Z)/20:5(5Z,8Z,11Z,14Z,17Z))
   1,2-Diacyl-sn-glycerol(16:1(9Z)/20:5(5Z,8Z,11Z,14Z,17Z)) + Phosphatidylethanolamine(18:2(9Z,12Z)/20:5(5Z,8Z,11Z,14Z,17Z)) → 1-18:2(9Z,12Z)-2-lysophosphatidylethanolamine + Triacylglycerol (16:1(9Z)/20:5(5Z,8Z,11Z,14Z,17Z)/20:5(5Z,8Z,11Z,14Z,17Z))  (cytosol)

492. Phospholipid: diacylglycerol acyltransferase (20:5(5Z,8Z,11Z,14Z,17Z)/20:5(5Z,8Z,11Z,14Z,17Z)/20:4(5Z,8Z,11Z,14Z))
   1,2-Diacyl-sn-glycerol(20:5(5Z,8Z,11Z,14Z,17Z)/20:5(5Z,8Z,11Z,14Z,17Z)) + Phosphatidylcholine(14:0/20:4(5Z,8Z,11Z,14Z)) → 1-14:0-2-lysophosphatidylcholine + Triacylglycerol (20:5(5Z,8Z,11Z,14Z,17Z)/20:5(5Z,8Z,11Z,14Z,17Z)/20:4(5Z,8Z,11Z,14Z))  (cytosol)

493. Phospholipid: diacylglycerol acyltransferase (20:5(5Z,8Z,11Z,14Z,17Z)/20:5(5Z,8Z,11Z,14Z,17Z)/20:4(5Z,8Z,11Z,14Z))
   1,2-Diacyl-sn-glycerol(20:5(5Z,8Z,11Z,14Z,17Z)/20:5(5Z,8Z,11Z,14Z,17Z)) + Phosphatidylcholine(18:0/20:4(5Z,8Z,11Z,14Z)) → 1-18:0-2-lysophosphatidylcholine + Triacylglycerol (20:5(5Z,8Z,11Z,14Z,17Z)/20:5(5Z,8Z,11Z,14Z,17Z)/20:4(5Z,8Z,11Z,14Z))  (cytosol)

494. Phospholipid: diacylglycerol acyltransferase (20:5(5Z,8Z,11Z,14Z,17Z)/20:5(5Z,8Z,11Z,14Z,17Z)/20:4(5Z,8Z,11Z,14Z))
   1,2-Diacyl-sn-glycerol(20:5(5Z,8Z,11Z,14Z,17Z)/20:5(5Z,8Z,11Z,14Z,17Z)) + Phosphatidylethanolamine(14:0/20:4(5Z,8Z,11Z,14Z)) → 1-Acyl-sn-glycero-3-phosphoethanolamine (n-C14:0) + Triacylglycerol (20:5(5Z,8Z,11Z,14Z,17Z)/20:5(5Z,8Z,11Z,14Z,17Z)/20:4(5Z,8Z,11Z,14Z))  (cytosol)

495. Phospholipid: diacylglycerol acyltransferase (20:5(5Z,8Z,11Z,14Z,17Z)/20:5(5Z,8Z,11Z,14Z,17Z)/20:4(5Z,8Z,11Z,14Z))
   1,2-Diacyl-sn-glycerol(20:5(5Z,8Z,11Z,14Z,17Z)/20:5(5Z,8Z,11Z,14Z,17Z)) + Phosphatidylethanolamine(16:0/20:4(5Z,8Z,11Z,14Z)) → 1-Acyl-sn-glycero-3-phosphoethanolamine (n-C16:0) + Triacylglycerol (20:5(5Z,8Z,11Z,14Z,17Z)/20:5(5Z,8Z,11Z,14Z,17Z)/20:4(5Z,8Z,11Z,14Z))  (cytosol)

496. Phospholipid: diacylglycerol acyltransferase (20:5(5Z,8Z,11Z,14Z,17Z)/20:5(5Z,8Z,11Z,14Z,17Z)/20:4(5Z,8Z,11Z,14Z))
   1,2-Diacyl-sn-glycerol(20:5(5Z,8Z,11Z,14Z,17Z)/20:5(5Z,8Z,11Z,14Z,17Z)) + Phosphatidylethanolamine(16:1(9Z)/20:4(5Z,8Z,11Z,14Z)) → 1-Acyl-sn-glycero-3-phosphoethanolamine (n-C16:1) + Triacylglycerol (20:5(5Z,8Z,11Z,14Z,17Z)/20:5(5Z,8Z,11Z,14Z,17Z)/20:4(5Z,8Z,11Z,14Z))  (cytosol)

497. Phospholipid: diacylglycerol acyltransferase (20:5(5Z,8Z,11Z,14Z,17Z)/20:5(5Z,8Z,11Z,14Z,17Z)/20:4(5Z,8Z,11Z,14Z))
   1,2-Diacyl-sn-glycerol(20:5(5Z,8Z,11Z,14Z,17Z)/20:5(5Z,8Z,11Z,14Z,17Z)) + Phosphatidylethanolamine(18:0/20:4(5Z,8Z,11Z,14Z)) → 1-Acyl-sn-glycero-3-phosphoethanolamine (n-C18:0) + Triacylglycerol (20:5(5Z,8Z,11Z,14Z,17Z)/20:5(5Z,8Z,11Z,14Z,17Z)/20:4(5Z,8Z,11Z,14Z))  (cytosol)

498. Phospholipid: diacylglycerol acyltransferase (20:5(5Z,8Z,11Z,14Z,17Z)/20:5(5Z,8Z,11Z,14Z,17Z)/20:5(5Z,8Z,11Z,14Z,17Z))
   1,2-Diacyl-sn-glycerol(20:5(5Z,8Z,11Z,14Z,17Z)/20:5(5Z,8Z,11Z,14Z,17Z)) + Phosphatidylcholine(16:0/20:5(5Z,8Z,11Z,14Z,17Z)) → 1-16:0-2-lysophosphatidylcholine + Triacylglycerol (20:5(5Z,8Z,11Z,14Z,17Z)/20:5(5Z,8Z,11Z,14Z,17Z)/20:5(5Z,8Z,11Z,14Z,17Z))  (cytosol)

499. Phospholipid: diacylglycerol acyltransferase (20:5(5Z,8Z,11Z,14Z,17Z)/20:5(5Z,8Z,11Z,14Z,17Z)/20:5(5Z,8Z,11Z,14Z,17Z))
   1,2-Diacyl-sn-glycerol(20:5(5Z,8Z,11Z,14Z,17Z)/20:5(5Z,8Z,11Z,14Z,17Z)) + Phosphatidylcholine(18:1(9Z)/20:5(5Z,8Z,11Z,14Z,17Z)) → 1-18:1(9Z)-2-lysophosphatidylcholine + Triacylglycerol (20:5(5Z,8Z,11Z,14Z,17Z)/20:5(5Z,8Z,11Z,14Z,17Z)/20:5(5Z,8Z,11Z,14Z,17Z))  (cytosol)

500. Phospholipid: diacylglycerol acyltransferase (20:5(5Z,8Z,11Z,14Z,17Z)/20:5(5Z,8Z,11Z,14Z,17Z)/20:5(5Z,8Z,11Z,14Z,17Z))
   1,2-Diacyl-sn-glycerol(20:5(5Z,8Z,11Z,14Z,17Z)/20:5(5Z,8Z,11Z,14Z,17Z)) + Phosphatidylcholine(20:5(5Z,8Z,11Z,14Z,17Z)/20:5(5Z,8Z,11Z,14Z,17Z)) → 1-20:5(5Z,8Z,11Z,14Z,17Z)-2-lysophosphatidylcholine + Triacylglycerol (20:5(5Z,8Z,11Z,14Z,17Z)/20:5(5Z,8Z,11Z,14Z,17Z)/20:5(5Z,8Z,11Z,14Z,17Z))  (cytosol)

501. Phospholipid: diacylglycerol acyltransferase (20:5(5Z,8Z,11Z,14Z,17Z)/20:5(5Z,8Z,11Z,14Z,17Z)/20:5(5Z,8Z,11Z,14Z,17Z))
   1,2-Diacyl-sn-glycerol(20:5(5Z,8Z,11Z,14Z,17Z)/20:5(5Z,8Z,11Z,14Z,17Z)) + Phosphatidylcholine(22:6(4Z,7Z,10Z,13Z,16Z,19Z)/20:5(5Z,8Z,11Z,14Z,17Z)) → 1-22:6(4Z,7Z,10Z,13Z,16Z,19Z)-2-lysophosphatidylcholine + Triacylglycerol (20:5(5Z,8Z,11Z,14Z,17Z)/20:5(5Z,8Z,11Z,14Z,17Z)/20:5(5Z,8Z,11Z,14Z,17Z))  (cytosol)

502. Phospholipid: diacylglycerol acyltransferase (20:5(5Z,8Z,11Z,14Z,17Z)/20:5(5Z,8Z,11Z,14Z,17Z)/20:5(5Z,8Z,11Z,14Z,17Z))
   1,2-Diacyl-sn-glycerol(20:5(5Z,8Z,11Z,14Z,17Z)/20:5(5Z,8Z,11Z,14Z,17Z)) + Phosphatidylcholine(18:2(9Z,12Z)/20:5(5Z,8Z,11Z,14Z,17Z)) → 1-18:2(9Z,12Z)-2-lysophosphatidylcholine + Triacylglycerol (20:5(5Z,8Z,11Z,14Z,17Z)/20:5(5Z,8Z,11Z,14Z,17Z)/20:5(5Z,8Z,11Z,14Z,17Z))  (cytosol)

503. Phospholipid: diacylglycerol acyltransferase (20:5(5Z,8Z,11Z,14Z,17Z)/20:5(5Z,8Z,11Z,14Z,17Z)/20:5(5Z,8Z,11Z,14Z,17Z))
   1,2-Diacyl-sn-glycerol(20:5(5Z,8Z,11Z,14Z,17Z)/20:5(5Z,8Z,11Z,14Z,17Z)) + Phosphatidylethanolamine(14:0/20:5(5Z,8Z,11Z,14Z,17Z)) → 1-Acyl-sn-glycero-3-phosphoethanolamine (n-C14:0) + Triacylglycerol (20:5(5Z,8Z,11Z,14Z,17Z)/20:5(5Z,8Z,11Z,14Z,17Z)/20:5(5Z,8Z,11Z,14Z,17Z))  (cytosol)

504. Phospholipid: diacylglycerol acyltransferase (20:5(5Z,8Z,11Z,14Z,17Z)/20:5(5Z,8Z,11Z,14Z,17Z)/20:5(5Z,8Z,11Z,14Z,17Z))
   1,2-Diacyl-sn-glycerol(20:5(5Z,8Z,11Z,14Z,17Z)/20:5(5Z,8Z,11Z,14Z,17Z)) + Phosphatidylethanolamine(18:1(9Z)/20:5(5Z,8Z,11Z,14Z,17Z)) → 1-Acyl-sn-glycero-3-phosphoethanolamine (n-C18:1) + Triacylglycerol (20:5(5Z,8Z,11Z,14Z,17Z)/20:5(5Z,8Z,11Z,14Z,17Z)/20:5(5Z,8Z,11Z,14Z,17Z))  (cytosol)

505. Phospholipid: diacylglycerol acyltransferase (20:5(5Z,8Z,11Z,14Z,17Z)/20:5(5Z,8Z,11Z,14Z,17Z)/20:5(5Z,8Z,11Z,14Z,17Z))
   1,2-Diacyl-sn-glycerol(20:5(5Z,8Z,11Z,14Z,17Z)/20:5(5Z,8Z,11Z,14Z,17Z)) + Phosphatidylethanolamine(20:5(5Z,8Z,11Z,14Z,17Z)/20:5(5Z,8Z,11Z,14Z,17Z)) → 1-20:5(5Z,8Z,11Z,14Z,17Z)-2-lysophosphatidylethanolamine + Triacylglycerol (20:5(5Z,8Z,11Z,14Z,17Z)/20:5(5Z,8Z,11Z,14Z,17Z)/20:5(5Z,8Z,11Z,14Z,17Z))  (cytosol)

506. Phospholipid: diacylglycerol acyltransferase (20:5(5Z,8Z,11Z,14Z,17Z)/20:5(5Z,8Z,11Z,14Z,17Z)/20:5(5Z,8Z,11Z,14Z,17Z))
   1,2-Diacyl-sn-glycerol(20:5(5Z,8Z,11Z,14Z,17Z)/20:5(5Z,8Z,11Z,14Z,17Z)) + Phosphatidylethanolamine(22:6(4Z,7Z,10Z,13Z,16Z,19Z)/20:5(5Z,8Z,11Z,14Z,17Z)) → 1-22:6(4Z,7Z,10Z,13Z,16Z,19Z)-2-lysophosphatidylethanolamine + Triacylglycerol (20:5(5Z,8Z,11Z,14Z,17Z)/20:5(5Z,8Z,11Z,14Z,17Z)/20:5(5Z,8Z,11Z,14Z,17Z))  (cytosol)

507. Phospholipid: diacylglycerol acyltransferase (20:5(5Z,8Z,11Z,14Z,17Z)/20:5(5Z,8Z,11Z,14Z,17Z)/20:5(5Z,8Z,11Z,14Z,17Z))
   1,2-Diacyl-sn-glycerol(20:5(5Z,8Z,11Z,14Z,17Z)/20:5(5Z,8Z,11Z,14Z,17Z)) + Phosphatidylethanolamine(18:2(9Z,12Z)/20:5(5Z,8Z,11Z,14Z,17Z)) → 1-18:2(9Z,12Z)-2-lysophosphatidylethanolamine + Triacylglycerol (20:5(5Z,8Z,11Z,14Z,17Z)/20:5(5Z,8Z,11Z,14Z,17Z)/20:5(5Z,8Z,11Z,14Z,17Z))  (cytosol)

508. Acyl-ACP: diacylglycerol acyltransferase (16:1(9Z)/16:0/18:1(9Z))
   1,2-Diacyl-sn-glycerol(16:1(9Z)/16:0) + Cis-octadec-11-enoyl-[acyl-carrier protein] (n-C18:1) → Acyl carrier protein + Triacylglycerol (16:1(9Z)/16:0/18:1(9Z))  (chloroplast)

509. Acyl-ACP: diacylglycerol acyltransferase (18:1(9Z)/16:0/16:0)
   1,2-Diacyl-sn-glycerol (1-(9Z)-octadecenoyl,2-hexadecanoyl, 18:1(9Z)/16:0) + Palmitoyl-ACP (n-C16:0ACP) → Acyl carrier protein + Triacylglycerol (18:1(9Z)/16:0/16:0)  (chloroplast)

510. Acyl-ACP: diacylglycerol acyltransferase (18:1(9Z)/16:0/16:1(9Z))
   1,2-Diacyl-sn-glycerol (1-(9Z)-octadecenoyl,2-hexadecanoyl, 18:1(9Z)/16:0) + Cis-hexadec-9-enoyl-[acyl-carrier protein] (n-C16:1) → Acyl carrier protein + Triacylglycerol (18:1(9Z)/16:0/16:1(9Z))  (chloroplast)

511. Acyl-COA: diacylglycerol acyltransferase (14:0/20:5(5Z,8Z,11Z,14Z,17Z)/16:4(6Z,9Z,12Z,15Z))
   1,2-Diacyl-sn-glycerol(14:0/20:5(5Z,8Z,11Z,14Z,17Z)) + (6Z,9Z,12Z,15Z)-hexadecatetraenoyl-CoA (C16:4) → Coenzyme A + Triacylglycerol (14:0/20:5(5Z,8Z,11Z,14Z,17Z)/16:4(6Z,9Z,12Z,15Z))  (cytosol)

512. Acyl-COA: diacylglycerol acyltransferase (20:5(5Z,8Z,11Z,14Z,17Z)/20:5(5Z,8Z,11Z,14Z,17Z)/16:4(6Z,9Z,12Z,15Z))
   1,2-Diacyl-sn-glycerol(20:5(5Z,8Z,11Z,14Z,17Z)/20:5(5Z,8Z,11Z,14Z,17Z)) + (6Z,9Z,12Z,15Z)-hexadecatetraenoyl-CoA (C16:4) → Coenzyme A + Triacylglycerol (20:5(5Z,8Z,11Z,14Z,17Z)/20:5(5Z,8Z,11Z,14Z,17Z)/16:4(6Z,9Z,12Z,15Z))  (cytosol)

513. Acyl-COA: diacylglycerol acyltransferase (20:5(5Z,8Z,11Z,14Z,17Z)/20:5(5Z,8Z,11Z,14Z,17Z)/16:3(6Z,9Z,12Z))
   1,2-Diacyl-sn-glycerol(20:5(5Z,8Z,11Z,14Z,17Z)/20:5(5Z,8Z,11Z,14Z,17Z)) + (6Z,9Z,12Z)-hexadecatrienoyl-CoA (C16:3) → Coenzyme A + Triacylglycerol (20:5(5Z,8Z,11Z,14Z,17Z)/20:5(5Z,8Z,11Z,14Z,17Z)/16:3(6Z,9Z,12Z))  (cytosol)

514. Acyl-CoA: diacylglycerol acyltransferase (14:0/16:1(9Z)/16:1(9Z))
   1,2-Diacyl-sn-glycerol(14:0/16:1(9Z)) + Hexadecenoyl-CoA (n-C16:1CoA) → Coenzyme A + Triacylglycerol (14:0/16:1(9Z)/16:1(9Z))  (cytosol)

515. Acyl-CoA: diacylglycerol acyltransferase (16:1(9Z)/16:0/16:0)
   1,2-Diacyl-sn-glycerol(16:1(9Z)/16:0) + Palmitoyl-CoA (n-C16:0CoA) → Coenzyme A + Triacylglycerol (16:1(9Z)/16:0/16:0)  (cytosol)

516. Phospholipid: diacylglycerol acyltransferase (14:0/16:1(9Z)/16:1(9Z))
   1,2-Diacyl-sn-glycerol(14:0/16:1(9Z)) + Phosphatidylcholine(14:0/16:1(9Z)) → 1-14:0-2-lysophosphatidylcholine + Triacylglycerol (14:0/16:1(9Z)/16:1(9Z))  (cytosol)

517. Phospholipid: diacylglycerol acyltransferase (14:0/16:1(9Z)/16:1(9Z))
   1,2-Diacyl-sn-glycerol(14:0/16:1(9Z)) + Phosphatidylcholine(16:0/16:1(9Z)) → 1-16:0-2-lysophosphatidylcholine + Triacylglycerol (14:0/16:1(9Z)/16:1(9Z))  (cytosol)

518. Phospholipid: diacylglycerol acyltransferase (14:0/16:1(9Z)/16:1(9Z))
   1,2-Diacyl-sn-glycerol(14:0/16:1(9Z)) + Phosphatidylcholine(18:1(9Z)/16:1(9Z)) → 1-18:1(9Z)-2-lysophosphatidylcholine + Triacylglycerol (14:0/16:1(9Z)/16:1(9Z))  (cytosol)

519. Phospholipid: diacylglycerol acyltransferase (14:0/16:1(9Z)/16:1(9Z))
   1,2-Diacyl-sn-glycerol(14:0/16:1(9Z)) + Phosphatidylcholine(20:5(5Z,8Z,11Z,14Z,17Z)/16:1(9Z)) → 1-20:5(5Z,8Z,11Z,14Z,17Z)-2-lysophosphatidylcholine + Triacylglycerol (14:0/16:1(9Z)/16:1(9Z))  (cytosol)

520. Phospholipid: diacylglycerol acyltransferase (14:0/16:1(9Z)/16:1(9Z))
   1,2-Diacyl-sn-glycerol(14:0/16:1(9Z)) + Phosphatidylethanolamine(14:0/16:1(9Z)) → 1-Acyl-sn-glycero-3-phosphoethanolamine (n-C14:0) + Triacylglycerol (14:0/16:1(9Z)/16:1(9Z))  (cytosol)

521. Phospholipid: diacylglycerol acyltransferase (14:0/16:1(9Z)/16:1(9Z))
   1,2-Diacyl-sn-glycerol(14:0/16:1(9Z)) + Phosphatidylethanolamine(16:0/16:1(9Z)) → 1-Acyl-sn-glycero-3-phosphoethanolamine (n-C16:0) + Triacylglycerol (14:0/16:1(9Z)/16:1(9Z))  (cytosol)

522. Phospholipid: diacylglycerol acyltransferase (14:0/16:1(9Z)/16:1(9Z))
   1,2-Diacyl-sn-glycerol(14:0/16:1(9Z)) + Phosphatidylethanolamine(18:0/16:1(9Z)) → 1-Acyl-sn-glycero-3-phosphoethanolamine (n-C18:0) + Triacylglycerol (14:0/16:1(9Z)/16:1(9Z))  (cytosol)

523. Phospholipid: diacylglycerol acyltransferase (14:0/16:1(9Z)/16:1(9Z))
   1,2-Diacyl-sn-glycerol(14:0/16:1(9Z)) + Phosphatidylethanolamine(22:6(4Z,7Z,10Z,13Z,16Z,19Z)/16:1(9Z)) → 1-22:6(4Z,7Z,10Z,13Z,16Z,19Z)-2-lysophosphatidylethanolamine + Triacylglycerol (14:0/16:1(9Z)/16:1(9Z))  (cytosol)

524. Phospholipid: diacylglycerol acyltransferase (14:0/16:1(9Z)/16:1(9Z))
   1,2-Diacyl-sn-glycerol(14:0/16:1(9Z)) + Phosphatidylethanolamine(18:2(9Z,12Z)/16:1(9Z)) → 1-18:2(9Z,12Z)-2-lysophosphatidylethanolamine + Triacylglycerol (14:0/16:1(9Z)/16:1(9Z))  (cytosol)

525. Phospholipid: diacylglycerol acyltransferase (14:0/16:1(9Z)/16:0)
   1,2-Diacyl-sn-glycerol(14:0/16:1(9Z)) + Phosphatidylcholine(16:0/16:0) → 1-16:0-2-lysophosphatidylcholine + Triacylglycerol (14:0/16:1(9Z)/16:0)  (cytosol)

526. Phospholipid: diacylglycerol acyltransferase (14:0/16:1(9Z)/16:0)
   1,2-Diacyl-sn-glycerol(14:0/16:1(9Z)) + Phosphatidylcholine(16:1(9Z)/16:0) → 1-16:1(9Z)-2-lysophosphatidylcholine + Triacylglycerol (14:0/16:1(9Z)/16:0)  (cytosol)

527. Phospholipid: diacylglycerol acyltransferase (14:0/16:1(9Z)/16:0)
   1,2-Diacyl-sn-glycerol(14:0/16:1(9Z)) + Phosphatidylcholine(18:0/16:0) → 1-18:0-2-lysophosphatidylcholine + Triacylglycerol (14:0/16:1(9Z)/16:0)  (cytosol)

528. Phospholipid: diacylglycerol acyltransferase (14:0/16:1(9Z)/16:0)
   1,2-Diacyl-sn-glycerol(14:0/16:1(9Z)) + Phosphatidylcholine(18:1(9Z)/16:0) → 1-18:1(9Z)-2-lysophosphatidylcholine + Triacylglycerol (14:0/16:1(9Z)/16:0)  (cytosol)

529. Phospholipid: diacylglycerol acyltransferase (14:0/16:1(9Z)/16:0)
   1,2-Diacyl-sn-glycerol(14:0/16:1(9Z)) + Phosphatidylcholine(22:6(4Z,7Z,10Z,13Z,16Z,19Z)/16:0) → 1-22:6(4Z,7Z,10Z,13Z,16Z,19Z)-2-lysophosphatidylcholine + Triacylglycerol (14:0/16:1(9Z)/16:0)  (cytosol)

530. Phospholipid: diacylglycerol acyltransferase (14:0/16:1(9Z)/16:0)
   1,2-Diacyl-sn-glycerol(14:0/16:1(9Z)) + Phosphatidylcholine(18:2(9Z,12Z)/16:0) → 1-18:2(9Z,12Z)-2-lysophosphatidylcholine + Triacylglycerol (14:0/16:1(9Z)/16:0)  (cytosol)

531. Phospholipid: diacylglycerol acyltransferase (14:0/16:1(9Z)/16:0)
   1,2-Diacyl-sn-glycerol(14:0/16:1(9Z)) + Phosphatidylethanolamine (dihexadecanoyl, n-C16:0) → 1-Acyl-sn-glycero-3-phosphoethanolamine (n-C16:0) + Triacylglycerol (14:0/16:1(9Z)/16:0)  (cytosol)

532. Phospholipid: diacylglycerol acyltransferase (14:0/16:1(9Z)/16:0)
   1,2-Diacyl-sn-glycerol(14:0/16:1(9Z)) + Phosphatidylethanolamine(18:0/16:0) → 1-Acyl-sn-glycero-3-phosphoethanolamine (n-C18:0) + Triacylglycerol (14:0/16:1(9Z)/16:0)  (cytosol)

533. Phospholipid: diacylglycerol acyltransferase (14:0/16:1(9Z)/16:0)
   1,2-Diacyl-sn-glycerol(14:0/16:1(9Z)) + Phosphatidylethanolamine(20:5(5Z,8Z,11Z,14Z,17Z)/16:0) → 1-20:5(5Z,8Z,11Z,14Z,17Z)-2-lysophosphatidylethanolamine + Triacylglycerol (14:0/16:1(9Z)/16:0)  (cytosol)

534. Phospholipid: diacylglycerol acyltransferase (14:0/16:1(9Z)/16:0)
   1,2-Diacyl-sn-glycerol(14:0/16:1(9Z)) + Phosphatidylethanolamine(18:2(9Z,12Z)/16:0) → 1-18:2(9Z,12Z)-2-lysophosphatidylethanolamine + Triacylglycerol (14:0/16:1(9Z)/16:0)  (cytosol)

535. Phospholipid: diacylglycerol acyltransferase (16:1(9Z)/16:0/16:0)
   1,2-Diacyl-sn-glycerol(16:1(9Z)/16:0) + Phosphatidylcholine(14:0/16:0) → 1-14:0-2-lysophosphatidylcholine + Triacylglycerol (16:1(9Z)/16:0/16:0)  (cytosol)

536. Phospholipid: diacylglycerol acyltransferase (16:1(9Z)/16:0/16:0)
   1,2-Diacyl-sn-glycerol(16:1(9Z)/16:0) + Phosphatidylcholine(16:1(9Z)/16:0) → 1-16:1(9Z)-2-lysophosphatidylcholine + Triacylglycerol (16:1(9Z)/16:0/16:0)  (cytosol)

537. Phospholipid: diacylglycerol acyltransferase (16:1(9Z)/16:0/16:0)
   1,2-Diacyl-sn-glycerol(16:1(9Z)/16:0) + Phosphatidylcholine(18:0/16:0) → 1-18:0-2-lysophosphatidylcholine + Triacylglycerol (16:1(9Z)/16:0/16:0)  (cytosol)

538. Phospholipid: diacylglycerol acyltransferase (16:1(9Z)/16:0/16:0)
   1,2-Diacyl-sn-glycerol(16:1(9Z)/16:0) + Phosphatidylcholine(18:1(9Z)/16:0) → 1-18:1(9Z)-2-lysophosphatidylcholine + Triacylglycerol (16:1(9Z)/16:0/16:0)  (cytosol)

539. Phospholipid: diacylglycerol acyltransferase (16:1(9Z)/16:0/16:0)
   1,2-Diacyl-sn-glycerol(16:1(9Z)/16:0) + Phosphatidylcholine(18:2(9Z,12Z)/16:0) → 1-18:2(9Z,12Z)-2-lysophosphatidylcholine + Triacylglycerol (16:1(9Z)/16:0/16:0)  (cytosol)

540. Phospholipid: diacylglycerol acyltransferase (16:1(9Z)/16:0/16:0)
   1,2-Diacyl-sn-glycerol(16:1(9Z)/16:0) + Phosphatidylethanolamine (dihexadecanoyl, n-C16:0) → 1-Acyl-sn-glycero-3-phosphoethanolamine (n-C16:0) + Triacylglycerol (16:1(9Z)/16:0/16:0)  (cytosol)

541. Phospholipid: diacylglycerol acyltransferase (16:1(9Z)/16:0/16:0)
   1,2-Diacyl-sn-glycerol(16:1(9Z)/16:0) + Phosphatidylethanolamine(16:1(9Z)/16:0) → 1-Acyl-sn-glycero-3-phosphoethanolamine (n-C16:1) + Triacylglycerol (16:1(9Z)/16:0/16:0)  (cytosol)

542. Phospholipid: diacylglycerol acyltransferase (16:1(9Z)/16:0/16:0)
   1,2-Diacyl-sn-glycerol(16:1(9Z)/16:0) + Phosphatidylethanolamine(18:0/16:0) → 1-Acyl-sn-glycero-3-phosphoethanolamine (n-C18:0) + Triacylglycerol (16:1(9Z)/16:0/16:0)  (cytosol)

543. Phospholipid: diacylglycerol acyltransferase (16:1(9Z)/16:0/16:0)
   1,2-Diacyl-sn-glycerol(16:1(9Z)/16:0) + Phosphatidylethanolamine(22:6(4Z,7Z,10Z,13Z,16Z,19Z)/16:0) → 1-22:6(4Z,7Z,10Z,13Z,16Z,19Z)-2-lysophosphatidylethanolamine + Triacylglycerol (16:1(9Z)/16:0/16:0)  (cytosol)

544. Phospholipid: diacylglycerol acyltransferase (16:1(9Z)/16:0/16:0)
   1,2-Diacyl-sn-glycerol(16:1(9Z)/16:0) + Phosphatidylethanolamine(18:2(9Z,12Z)/16:0) → 1-18:2(9Z,12Z)-2-lysophosphatidylethanolamine + Triacylglycerol (16:1(9Z)/16:0/16:0)  (cytosol)

545. Phospholipid: diacylglycerol acyltransferase (16:1(9Z)/16:0/20:5(5Z,8Z,11Z,14Z,17Z))
   1,2-Diacyl-sn-glycerol(16:1(9Z)/16:0) + Phosphatidylcholine(14:0/20:5(5Z,8Z,11Z,14Z,17Z)) → 1-14:0-2-lysophosphatidylcholine + Triacylglycerol (16:1(9Z)/16:0/20:5(5Z,8Z,11Z,14Z,17Z))  (cytosol)

546. Phospholipid: diacylglycerol acyltransferase (16:1(9Z)/16:0/20:5(5Z,8Z,11Z,14Z,17Z))
   1,2-Diacyl-sn-glycerol(16:1(9Z)/16:0) + Phosphatidylcholine(16:0/20:5(5Z,8Z,11Z,14Z,17Z)) → 1-16:0-2-lysophosphatidylcholine + Triacylglycerol (16:1(9Z)/16:0/20:5(5Z,8Z,11Z,14Z,17Z))  (cytosol)

547. Phospholipid: diacylglycerol acyltransferase (16:1(9Z)/16:0/20:5(5Z,8Z,11Z,14Z,17Z))
   1,2-Diacyl-sn-glycerol(16:1(9Z)/16:0) + Phosphatidylcholine(16:1(9Z)/20:5(5Z,8Z,11Z,14Z,17Z)) → 1-16:1(9Z)-2-lysophosphatidylcholine + Triacylglycerol (16:1(9Z)/16:0/20:5(5Z,8Z,11Z,14Z,17Z))  (cytosol)

548. Phospholipid: diacylglycerol acyltransferase (16:1(9Z)/16:0/20:5(5Z,8Z,11Z,14Z,17Z))
   1,2-Diacyl-sn-glycerol(16:1(9Z)/16:0) + Phosphatidylcholine(18:0/20:5(5Z,8Z,11Z,14Z,17Z)) → 1-18:0-2-lysophosphatidylcholine + Triacylglycerol (16:1(9Z)/16:0/20:5(5Z,8Z,11Z,14Z,17Z))  (cytosol)

549. Phospholipid: diacylglycerol acyltransferase (16:1(9Z)/16:0/20:5(5Z,8Z,11Z,14Z,17Z))
   1,2-Diacyl-sn-glycerol(16:1(9Z)/16:0) + Phosphatidylcholine(18:1(9Z)/20:5(5Z,8Z,11Z,14Z,17Z)) → 1-18:1(9Z)-2-lysophosphatidylcholine + Triacylglycerol (16:1(9Z)/16:0/20:5(5Z,8Z,11Z,14Z,17Z))  (cytosol)

550. Phospholipid: diacylglycerol acyltransferase (16:1(9Z)/16:0/20:5(5Z,8Z,11Z,14Z,17Z))
   1,2-Diacyl-sn-glycerol(16:1(9Z)/16:0) + Phosphatidylethanolamine(14:0/20:5(5Z,8Z,11Z,14Z,17Z)) → 1-Acyl-sn-glycero-3-phosphoethanolamine (n-C14:0) + Triacylglycerol (16:1(9Z)/16:0/20:5(5Z,8Z,11Z,14Z,17Z))  (cytosol)

551. Phospholipid: diacylglycerol acyltransferase (16:1(9Z)/16:0/20:5(5Z,8Z,11Z,14Z,17Z))
   1,2-Diacyl-sn-glycerol(16:1(9Z)/16:0) + Phosphatidylethanolamine(16:0/20:5(5Z,8Z,11Z,14Z,17Z)) → 1-Acyl-sn-glycero-3-phosphoethanolamine (n-C16:0) + Triacylglycerol (16:1(9Z)/16:0/20:5(5Z,8Z,11Z,14Z,17Z))  (cytosol)

552. Phospholipid: diacylglycerol acyltransferase (16:1(9Z)/16:0/20:5(5Z,8Z,11Z,14Z,17Z))
   1,2-Diacyl-sn-glycerol(16:1(9Z)/16:0) + Phosphatidylethanolamine(16:1(9Z)/20:5(5Z,8Z,11Z,14Z,17Z)) → 1-Acyl-sn-glycero-3-phosphoethanolamine (n-C16:1) + Triacylglycerol (16:1(9Z)/16:0/20:5(5Z,8Z,11Z,14Z,17Z))  (cytosol)

553. Phospholipid: diacylglycerol acyltransferase (16:1(9Z)/16:0/20:5(5Z,8Z,11Z,14Z,17Z))
   1,2-Diacyl-sn-glycerol(16:1(9Z)/16:0) + Phosphatidylethanolamine(20:5(5Z,8Z,11Z,14Z,17Z)/20:5(5Z,8Z,11Z,14Z,17Z)) → 1-20:5(5Z,8Z,11Z,14Z,17Z)-2-lysophosphatidylethanolamine + Triacylglycerol (16:1(9Z)/16:0/20:5(5Z,8Z,11Z,14Z,17Z))  (cytosol)

554. Phospholipid: diacylglycerol acyltransferase (16:1(9Z)/16:0/20:5(5Z,8Z,11Z,14Z,17Z))
   1,2-Diacyl-sn-glycerol(16:1(9Z)/16:0) + Phosphatidylethanolamine(22:6(4Z,7Z,10Z,13Z,16Z,19Z)/20:5(5Z,8Z,11Z,14Z,17Z)) → 1-22:6(4Z,7Z,10Z,13Z,16Z,19Z)-2-lysophosphatidylethanolamine + Triacylglycerol (16:1(9Z)/16:0/20:5(5Z,8Z,11Z,14Z,17Z))  (cytosol)

555. Phospholipid: diacylglycerol acyltransferase (16:1(9Z)/16:0/20:5(5Z,8Z,11Z,14Z,17Z))
   1,2-Diacyl-sn-glycerol(16:1(9Z)/16:0) + Phosphatidylethanolamine(18:2(9Z,12Z)/20:5(5Z,8Z,11Z,14Z,17Z)) → 1-18:2(9Z,12Z)-2-lysophosphatidylethanolamine + Triacylglycerol (16:1(9Z)/16:0/20:5(5Z,8Z,11Z,14Z,17Z))  (cytosol)

556. Acyl-CoA: diacylglycerol acyltransferase (16:1(9Z)/20:4(5Z,8Z,11Z,14Z)/20:4(5Z,8Z,11Z,14Z))
   1,2-Diacyl-sn-glycerol(16:1(9Z)/20:4(5Z,8Z,11Z,14Z)) + C20:4-CoA → Coenzyme A + Triacylglycerol (16:1(9Z)/20:4(5Z,8Z,11Z,14Z)/20:4(5Z,8Z,11Z,14Z))  (cytosol)

557. Acyl-CoA: diacylglycerol acyltransferase (16:1(9Z)/14:0/18:3(6Z,9Z,12Z))
   1,2-Diacyl-sn-glycerol(16:1(9Z)/14:0) + Gamma-linolenoyl-CoA → Coenzyme A + Triacylglycerol (16:1(9Z)/14:0/18:3(6Z,9Z,12Z))  (cytosol)

558. Acyl-CoA: diacylglycerol acyltransferase (16:0/16:0/18:3(6Z,9Z,12Z))
   1,2-Diacyl-sn-glycerol (dihexadecanoyl, n-C16:0) + Gamma-linolenoyl-CoA → Coenzyme A + Triacylglycerol (16:0/16:0/18:3(6Z,9Z,12Z))  (cytosol)

559. Acyl-CoA: diacylglycerol acyltransferase (14:0/20:4(5Z,8Z,11Z,14Z)/16:1(9Z))
   1,2-Diacyl-sn-glycerol(14:0/20:4(5Z,8Z,11Z,14Z)) + Hexadecenoyl-CoA (n-C16:1CoA) → Coenzyme A + Triacylglycerol (14:0/20:4(5Z,8Z,11Z,14Z)/16:1(9Z))  (cytosol)

560. Acyl-CoA: diacylglycerol acyltransferase (16:0/20:4(5Z,8Z,11Z,14Z)/16:0)
   1,2-Diacyl-sn-glycerol(16:0/20:4(5Z,8Z,11Z,14Z)) + Palmitoyl-CoA (n-C16:0CoA) → Coenzyme A + Triacylglycerol (16:0/20:4(5Z,8Z,11Z,14Z)/16:0)  (cytosol)

561. Acyl-CoA: diacylglycerol acyltransferase (16:1(9Z)/14:0/18:2(9Z,12Z))
   1,2-Diacyl-sn-glycerol(16:1(9Z)/14:0) + Linoleic coenzyme A → Coenzyme A + Triacylglycerol (16:1(9Z)/14:0/18:2(9Z,12Z))  (cytosol)

562. Acyl-CoA: diacylglycerol acyltransferase (18:2(9Z,12Z)/20:5(5Z,8Z,11Z,14Z,17Z)/20:4(5Z,8Z,11Z,14Z))
   1,2-Diacyl-sn-glycerol(18:2(9Z,12Z)/20:5(5Z,8Z,11Z,14Z,17Z)) + C20:4-CoA → Coenzyme A + Triacylglycerol (18:2(9Z,12Z)/20:5(5Z,8Z,11Z,14Z,17Z)/20:4(5Z,8Z,11Z,14Z))  (cytosol)

563. Acyl-CoA: diacylglycerol acyltransferase (18:2(9Z,12Z)/20:5(5Z,8Z,11Z,14Z,17Z)/18:3(6Z,9Z,12Z))
   1,2-Diacyl-sn-glycerol(18:2(9Z,12Z)/20:5(5Z,8Z,11Z,14Z,17Z)) + Gamma-linolenoyl-CoA → Coenzyme A + Triacylglycerol (18:2(9Z,12Z)/20:5(5Z,8Z,11Z,14Z,17Z)/18:3(6Z,9Z,12Z))  (cytosol)

564. Acyl-CoA: diacylglycerol acyltransferase (14:0/14:0/16:1(9Z))
   1,2-Diacyl-sn-glycerol (ditetradecanoyl, n-C14:0) + Hexadecenoyl-CoA (n-C16:1CoA) → Coenzyme A + Triacylglycerol (14:0/14:0/16:1(9Z))  (cytosol)

565. Acyl-CoA: diacylglycerol acyltransferase (18:2(9Z,12Z)/16:0/16:1(9Z))
   1,2-Diacyl-sn-glycerol(18:2(9Z,12Z)/16:0) + Hexadecenoyl-CoA (n-C16:1CoA) → Coenzyme A + Triacylglycerol (18:2(9Z,12Z)/16:0/16:1(9Z))  (cytosol)